Arginine and proline metabolism in Burkholderia cenocepacia AU 1054
Subsystem of AGORA2 Burkholderia cenocepacia AU 1054, a genome-scale metabolic model of Burkholderia cenocepacia AU 1054, version 2.01. It holds 51 reactions and 108 genes.

1. trans-4-Hydroxy-L-proline 2-epimerase (4HPROI), EC 5.1.1.8
   trans-4-hydroxy-L-proline ⇌ cis-4-Hydroxy-D-proline  (cytosol)
   Genes: BCEN_RS20980 or (BCEN_RS24995 or WP_011548566.1 or WP_011544798.1)

2. cis-4-Hydroxy-D-proline:oxygen oxidoreductase (deaminating) (4HPROOX), EC 1.4.3.3
   cis-4-Hydroxy-D-proline + O2 → 1-Pyrroline-4-hydroxy-2-carboxylate + Hydrogen peroxide + H+  (cytosol)
   Genes: BCEN_RS20975 or WP_011549832.1 or WP_011547923.1

3. 1-Pyrroline-4-hydroxy-2-carboxylate aminohydrolase (decyclizing) (1P4H2CBXLAH), EC 3.5.4.22
   1-Pyrroline-4-hydroxy-2-carboxylate + H2O + H+ ⇌ 2,5-Dioxopentanoate + Ammonium  (cytosol)
   Genes: BCEN_RS20990 or (BCEN_RS02350 or WP_011549216.1)

4. 5-deoxyadenosine nuclosidase (5DOAN)
   5-Deoxyadenosine + H2O → 5-deoxyribose + Adenine  (cytosol)

5. N-acetylornithine carbamoyltransferase (ACOCT), EC 2.1.3.9
   N(2)-acetyl-L-ornithine + Carbamoyl phosphate → N-Acetyl-L-citrulline + phosphate  (cytosol)
   Genes: BCEN_RS26105 or WP_011549817.1 or BCEN_RS00765 or WP_011549786.1 or WP_011548861.1 or BCEN_RS31595 or WP_011549818.1 or tkt [WP_006485709.1]

6. acetylornithine transaminase (ACOTA), EC 2.6.1.11
   N(2)-acetyl-L-ornithine + 2-Oxoglutarate ⇌ 2-acetamido-5-oxopentanoate + L-glutamate  (cytosol)
   Genes: 331271.8.2924_7.peg or 331271.8.5340_7.peg

7. glutamate 5-kinase (GLU5K), EC 2.7.2.11
   ATP + L-glutamate → ADP + L-Glutamate 5-phosphate  (cytosol)
   Genes: 331271.8.101.peg

8. Glutamate-5-semialdehyde dehydrogenase, reversible (G5SDr), EC 1.2.1.41
   L-Glutamate 5-phosphate + H+ + NADPH ⇌ L-Glutamate 5-semialdehyde + NADP+ + phosphate  (cytosol)
   Genes: 331271.8.177.peg

9. L-Ornithine:2-oxo-acid aminotransferase (ORNOAAT)
   2-Oxocarboxylate + Ornithine ⇌ L-Glutamate 5-semialdehyde + H+ + L-2-Amino acid  (cytosol)
   Genes: dapC [WP_011549532.1]

10. L-ornithine:2-oxoglutarate aminotransferase (ORNAT)
   2-Oxoglutarate + Ornithine ⇌ 3,4-Dihydro-2H-Pyrrole-2-carboxylate + L-glutamate + H2O + H+  (cytosol)
   Genes: dapC [WP_011549532.1]

11. ornithine transacetylase (ORNTAC), EC 2.3.1.35
   N(2)-acetyl-L-ornithine + L-glutamate ⇌ N-acetyl-L-glutamate(2-) + Ornithine  (cytosol)
   Genes: 331271.8.6343_17.peg or 331271.8.6598_17.peg

12. acetylglutamate kinase (ACGK), EC 2.7.2.8
   N-acetyl-L-glutamate(2-) + ATP → N-acetyl-L-gamma-glutamyl phosphate(3-) + ADP  (cytosol)
   Genes: 331271.8.87_19_1.peg

13. L-Arginine:glycine amidinotransferase (ARGAMDTR)
   4-Aminobutanoate + L-arginine ⇌ 4-Guanidinobutanoate + Ornithine  (cytosol)
   Genes: WP_011545873.1 or BCEN_RS08575

14. 4-Guanidinobutanoate amidinohydrolase (4GBTAH)
   4-Guanidinobutanoate + H2O ⇌ 4-Aminobutanoate + Urea  (cytosol)
   Genes: WP_011548817.1 or WP_011547760.1 or WP_011545439.1 or BCEN_RS20060 or BCEN_RS25880 or BCEN_RS25875 or WP_011548818.1

15. Urea:carbon-dioxide ligase (ADP-forming), irreversible (UCO2Li)
   ATP + Bicarbonate + Urea → ADP + Allophanate + H+ + phosphate  (cytosol)
   Genes: WP_011549113.1 or WP_011549112.1 or WP_011549114.1 or BCEN_RS27435

16. allophanate hydrolase (ALPHNH), EC 3.5.1.54
   Allophanate + H2O + 3 H+ → 2 CO2 + 2 Ammonium  (cytosol)
   Genes: (pxpB [WP_006477548.1] or BLS50_RS09285 [WP_011546428.1]) or (BCEN_RS12060 and BCEN_RS12065)

17. urease (UREA), EC 3.5.1.5
   H2O + 2 H+ + Urea → CO2 + 2 Ammonium  (cytosol)
   Genes: (BCEN_RS02055 and BCEN_RS02060 and BCEN_RS02065) or ((WP_011544773.1 or BCEN_RS02070) and (BCEN_RS02045 or WP_011544770.1) and (BCEN_RS02040 or WP_011544769.1) and (BCEN_RS02050 or WP_011544771.1))

18. ornithine cyclodeaminase (ORNCD), EC 4.3.1.12
   Ornithine → Ammonium + L-proline  (cytosol)
   Genes: 331271.8.5999.peg

19. L-ProlineNADP+ 5-oxidoreductase (P5CRyr), EC 1.5.1.2
   NADP+ + L-proline ⇌ 1-Pyrroline-5-carboxylate + 2 H+ + NADPH  (cytosol)
   Genes: BCEN_RS01220 or WP_011544626.1

20. L-ProlineNAD+ 5-Oxidoreductase (PRO1x), EC 1.5.1.2, 1.5.99.8
   NAD+ + L-proline → 1-Pyrroline-5-carboxylate + 2 H+ + NADH  (cytosol)
   Genes: BCEN_RS01220 or WP_011544626.1

21. Proline Dehydrogenase (PROD2), EC 1.5.-.-, 1.5.99.8
   FAD + L-proline → 1-Pyrroline-5-carboxylate + FADH2 + H+  (cytosol)
   Genes: BCEN_RS14675

22. proline racemase (PROLR), EC 5.1.1.4
   L-proline ⇌ D-proline  (cytosol)
   Genes: BCEN_RS20980

23. ornithine transaminase (ORNTA), EC 2.6.1.13
   2-Oxoglutarate + Ornithine → L-Glutamate 5-semialdehyde + L-glutamate  (cytosol)
   Genes: dapC [WP_011549532.1]

24. Adenosylmethionine Decarboxylase (ADMDC), EC 4.1.1.50
   S-Adenosyl-L-methionine + H+ → S-Adenosylmethioninamine + CO2  (cytosol)
   Genes: BCEN_RS17325

25. amidase (AMID), EC 3.5.1.4
   4-Guanidinobutanamide + H2O → 4-Guanidinobutanoate + Ammonium  (cytosol)
   Genes: BCEN_RS18595 or BCEN_RS21695

26. amidase (AMID2), EC 3.5.1.4
   H2O + 2-Phenylacetamide → Ammonium + phenylacetate  (cytosol)
   Genes: BCEN_RS21695 or BCEN_RS18595

27. amidase (AMID4), EC 3.5.1.4
   Acetamide + H2O → Acetate + Ammonium  (cytosol)
   Genes: BCEN_RS18595 or BCEN_RS21695

28. amidase (AMID5), EC 3.5.1.4
   Acrylamide + H2O → acrylate + Ammonium  (cytosol)
   Genes: BCEN_RS18595 or BCEN_RS21695

29. arginine decarboxylase (ARGDC), EC 4.1.1.19
   L-arginine + H+ → agmatinium(2+) + CO2  (cytosol)
   Genes: BCEN_RS09055 or WP_041489406.1 or BCEN_RS21620

30. agmatinase (AGMT), EC 3.5.3.11
   agmatinium(2+) + H2O → Putrescine + Urea  (cytosol)
   Genes: WP_011547456.1 or WP_041489349.1 or BCEN_RS18380

31. Spermidine:putrescine 4-aminobutyltransferase (PSCNABT)
   Putrescine + Spermidine ⇌ trimethylenediaminium + Homospermidine  (cytosol)
   Genes: WP_011548315.1

32. putrescine:pyruvate aminotransferase (PTRCAT)
   Putrescine + Pyruvate ⇌ 4-Aminobutanal + L-alanine  (cytosol)
   Genes: WP_011546002.1

33. Arginine racemase (ARGR)
   L-arginine ⇌ D-arginine  (cytosol)
   Genes: BCEN_RS11285 or BCEN_RS30530

34. Arginine succinyltransferase (AST), EC 2.3.1.109
   L-arginine + Succinyl-CoA → CoA + H+ + N2-Succinyl-L-arginine  (cytosol)
   Genes: WP_011544987.1 or BCEN_RS03500

35. Succinylarginine dihydrolase (SADH), EC 2.6.1.69
   2 H2O + 2 H+ + N2-Succinyl-L-arginine → CO2 + 2 Ammonium + N2-Succinyl-L-ornithine  (cytosol)
   Genes: WP_011544989.1 or BCEN_RS03510

36. Succinylornithine transaminase (SOTA), EC 2.6.1.81
   2-Oxoglutarate + N2-Succinyl-L-ornithine → L-glutamate + N2-Succinyl-L-glutamate 5-semialdehyde  (cytosol)
   Genes: BCEN_RS03490

37. Succinylglutamic semialdehyde dehydrogenase (SGSAD), EC 1.2.1.71
   H2O + NAD+ + N2-Succinyl-L-glutamate 5-semialdehyde → 2 H+ + NADH + N2-Succinyl-L-glutamate  (cytosol)
   Genes: BCEN_RS03505

38. Succinylglutamate desuccinylase (SGDS), EC 3.5.1.96
   H2O + N2-Succinyl-L-glutamate → L-glutamate + Succinate  (cytosol)
   Genes: (BCEN_RS03515 or WP_041489175.1) or (WP_041489175.1 or BCEN_RS03515)

39. Creatinine iminohydrolase (CRTNIH)
   creatinine + H2O + H+ ⇌ N-Methylhydantoin + Ammonium  (cytosol)
   Genes: BCEN_RS24310 or ribA [WP_006480964.1] or BCEN_RS02335 or BCEN_RS18085

40. Diamine oxidase (DAMNO)
   1,5-Diaminopentane + H2O + O2 → 5-Aminopentanal + Hydrogen peroxide + Ammonium  (cytosol)
   Genes: BCEN_RS24905

41. L-Erythro-4-Hydroxyglutamate:2-Oxoglutarate Aminotransferase (EHGLAT), EC 2.6.1.1
   2-Oxoglutarate + erythro-4-hydroxy-L-glutamate(1-) → 4-hydroxy-2-oxoglutarate(2-) + L-glutamate  (cytosol)
   Genes: BCEN_RS14475 or WP_011549563.1 or BCEN_RS30115 or BCEN_RS15520 or BCEN_RS08015 or BLS50_RS13675 [WP_006478300.1] or WP_011545257.1 or BCEN_RS18850 or BCEN_RS28935 or BCEN_RS07080 or BCEN_RS20470 or BCEN_RS06915 or BCEN_RS14645 or BCEN_RS20930 or BCEN_RS07085

42. 2-dehydro-3-deoxy-phosphogluconate aldolase (DDPGA), EC 4.1.2.14
   4-hydroxy-2-oxoglutarate(2-) ⇌ glyoxylate + Pyruvate  (cytosol)
   Genes: (BCEN_RS00880 and BCEN_RS00880) or BCEN_RS00880

43. gamma-glutamyl-gamma aminobutyric acid dehydrogenase (GGGABADr), EC 1.2.1.-
   gamma-glutamyl-gamma-butyraldehyde + H2O + NADP+ ⇌ gamma-glutamyl-gamma aminobutyric acid + 2 H+ + NADPH  (cytosol)
   Genes: BCEN_RS11830 or (BCEN_RS21900 or asd [WP_012338485.1])

44. Gamma-glutamyl-gamma aminobutyric acid dehydrogenase, NAD (GGGABARr), EC 1.2.1.-
   gamma-glutamyl-gamma-butyraldehyde + H2O + NAD+ ⇌ gamma-glutamyl-gamma aminobutyric acid + 2 H+ + NADH  (cytosol)
   Genes: BCEN_RS11830 or (asd [WP_012338485.1] or BCEN_RS21900)

45. Glutathionylspermidine amidase (GSPMDA), EC 3.5.1.78
   Glutathionylspermidine + H2O → Reduced glutathione + Spermidine  (cytosol)
   Genes: BCEN_RS10590

46. Spermidine acetyltransferase (SPMDAT1), EC 2.3.1.57
   Acetyl-CoA + Spermidine → N(1)-acetylspermidinium(2+) + CoA + H+  (cytosol)
   Genes: BCEN_RS14340 or BCEN_RS12665

47. Spermidine acetyltransferase (N8) (SPMDAT2), EC 2.3.1.57, 2.6.1.29
   Acetyl-CoA + Spermidine → CoA + H+ + N(8)-acetylspermidinium(2+)  (cytosol)
   Genes: BCEN_RS12665 or BCEN_RS14340

48. S-Adenosyl-L-methionine:[myelin-basic-protein]-arginine N-omega methyltransferase (MBPAOMT)
   S-Adenosyl-L-methionine + [Myeline basic protein] L-arginine ⇌ S-Adenosyl-L-homocysteine + H+ + [Myeline basic protein] N(omega)-methyl-L-arginine  (cytosol)
   Genes: WP_011546327.1

49. N-Methylputrescine Hydrolase (MPH)
   H2O + N-methylputrescinium(2+) + O2 → 4-Methylaminobutanal + Hydrogen peroxide + Ammonium  (cytosol)
   Genes: BCEN_RS24905

50. methylthioadenosine nucleosidase (MTAN), EC 3.2.2.16
   5-Methylthioadenosine + H2O → 5-Methylthio-D-ribose + Adenine  (cytosol)
   Genes: BCEN_RS04745 and BCEN_RS04745

51. Proline dehydrogenase (trans-4-Hydroxy-L-proline) (PROD3), EC 1.5.99.8
   trans-4-hydroxy-L-proline + FAD ⇌ L-1-Pyrroline-3-hydroxy-5-carboxylate + FADH2 + H+  (cytosol)
   Genes: BCEN_RS14675

Genes: BCEN_RS20990, BCEN_RS02350, WP_011549216.1, WP_011548817.1, WP_011547760.1, WP_011545439.1, BCEN_RS20060, BCEN_RS25880, BCEN_RS25875, WP_011548818.1, BCEN_RS20980, BCEN_RS24995, WP_011548566.1, WP_011544798.1, BCEN_RS20975, WP_011549832.1, WP_011547923.1, 331271.8.87_19_1.peg, BCEN_RS26105, WP_011549817.1, BCEN_RS00765, WP_011549786.1, WP_011548861.1, BCEN_RS31595, WP_011549818.1, tkt, 331271.8.2924_7.peg, 331271.8.5340_7.peg, BCEN_RS17325, WP_011547456.1, WP_041489349.1, BCEN_RS18380, pxpB, BLS50_RS09285, BCEN_RS12060, BCEN_RS12065, BCEN_RS18595, BCEN_RS21695, WP_011545873.1, BCEN_RS08575, BCEN_RS09055, WP_041489406.1, BCEN_RS21620, BCEN_RS11285, BCEN_RS30530, WP_011544987.1, BCEN_RS03500, BCEN_RS24310, ribA, BCEN_RS02335, BCEN_RS18085, BCEN_RS24905, BCEN_RS00880, BCEN_RS14475, WP_011549563.1, BCEN_RS30115, BCEN_RS15520, BCEN_RS08015, BLS50_RS13675, WP_011545257.1, BCEN_RS18850, BCEN_RS28935, BCEN_RS07080, BCEN_RS20470, BCEN_RS06915, BCEN_RS14645, BCEN_RS20930, BCEN_RS07085, 331271.8.177.peg, BCEN_RS11830, BCEN_RS21900, asd, 331271.8.101.peg, BCEN_RS10590, WP_011546327.1, BCEN_RS04745, dapC, 331271.8.5999.peg, 331271.8.6343_17.peg, 331271.8.6598_17.peg, BCEN_RS01220, WP_011544626.1, BCEN_RS14675, WP_011548315.1, WP_011546002.1, WP_011544989.1, BCEN_RS03510, BCEN_RS03515, WP_041489175.1, BCEN_RS03505, BCEN_RS03490, BCEN_RS14340, BCEN_RS12665, WP_011549113.1, WP_011549112.1, WP_011549114.1, BCEN_RS27435, BCEN_RS02055, BCEN_RS02060, BCEN_RS02065, WP_011544773.1, BCEN_RS02070, BCEN_RS02045, WP_011544770.1, BCEN_RS02040, WP_011544769.1, BCEN_RS02050, WP_011544771.1